One subsystem of . (ModelSEED/MicrobiomeNotebooks), a genome-scale metabolic model of Burkholderiales bacterium: 15 reactions and 32 genes.
The model file names no subsystems; reactions are grouped by the subsystem or pathway that their identifiers have in BiGG, VMH, KEGG or MetaCyc, so a group may be only a fragment of its pathway.

1. Carbon-dioxide:ammonia ligase (ADP-forming,carbamate-phosphorylating), EC 6.3.4.16, 6.3.4.16-
   H2O + 2 ATP + CO2 + NH3 → 2 ADP + Phosphate + 3 H+ + Carbamoylphosphate  (cytosol)
   Genes: NBHDLB_04120

2. L-Alanine:glyoxylate aminotransferase, EC 2.6.1.44
   L-Alanine + Glyoxalate → Pyruvate + Glycine  (cytosol)

3. L-Alanine:2-oxoglutarate aminotransferase, EC 2.6.1.2
   2-Oxoglutarate + L-Alanine ⇌ Pyruvate + L-Glutamate  (cytosol)
   Genes: NBHDLB_02635 or NBHDLB_02635

4. L-glutamine:D-fructose-6-phosphate isomerase (deaminating), EC 2.6.1.16
   L-Glutamine + D-fructose-6-phosphate ⇌ L-Glutamate + D-Glucosamine phosphate  (cytosol)
   Genes: NBHDLB_11210

5. L-Glutamate:ammonia ligase (ADP-forming), EC 6.3.1.2
   ATP + NH3 + L-Glutamate → ADP + Phosphate + L-Glutamine + H+  (cytosol)
   Genes: NBHDLB_03460

6. L-Glutamine amidohydrolase, EC 3.5.1.2, 3.5.1.38, 6.3.5.4
   H2O + L-Glutamine → NH3 + L-Glutamate  (cytosol)
   Genes: NBHDLB_08770 and NBHDLB_03060 and NBHDLB_08780

7. L-Glutamate:NADP+ oxidoreductase (deaminating), EC 1.4.1.3, 1.4.1.4
   H2O + NADP + L-Glutamate ⇌ NADPH + NH3 + 2-Oxoglutarate + H+  (cytosol)
   Genes: NBHDLB_05180 or NBHDLB_10590 or NBHDLB_10595

8. L-Aspartate:2-oxoglutarate aminotransferase, EC 2.6.1.1
   2-Oxoglutarate + L-Aspartate ⇌ L-Glutamate + Oxaloacetate  (cytosol)
   Genes: NBHDLB_10295 or NBHDLB_08945

9. L-Glutamate:NADP+ oxidoreductase (transaminating), EC 1.4.1.13
   NADP + 2 L-Glutamate ⇌ NADPH + 2-Oxoglutarate + L-Glutamine + H+  (cytosol)
   Genes: NBHDLB_10595 and (NBHDLB_05180 or NBHDLB_10590)

10. L-aspartate:L-glutamine amido-ligase (AMP-forming), EC 6.3.5.4
   H2O + ATP + L-Aspartate + L-Glutamine → PPi + AMP + L-Glutamate + 2 H+ + L-Asparagine  (cytosol)

11. L-Asparagine amidohydrolase, EC 3.5.1.1, 3.5.1.38
   H2O + L-Asparagine → NH3 + L-Aspartate  (cytosol)
   Genes: NBHDLB_05545 or NBHDLB_05880 or NBHDLB_05910 or NBHDLB_06110 or NBHDLB_07380 or NBHDLB_08825 or NBHDLB_09600

12. aspartate racemase, EC 5.1.1.13
   L-Aspartate ⇌ D-Aspartate  (cytosol)
   Genes: NBHDLB_07285

13. L-Citrulline:L-aspartate ligase (AMP-forming), EC 6.3.4.5
   ATP + L-Aspartate + Citrulline → PPi + AMP + 2 H+ + L-Argininosuccinate  (cytosol)
   Genes: NBHDLB_05970

14. 2-(Nomega-L-arginino)succinate arginine-lyase (fumarate-forming), EC 4.3.2.1
   L-Argininosuccinate ⇌ L-Arginine + Fumarate  (cytosol)
   Genes: NBHDLB_01390 or NBHDLB_03040 or NBHDLB_03560 or NBHDLB_06060 or NBHDLB_06070 or NBHDLB_07740 or NBHDLB_09920

15. L-Aspartate ammonia-lyase, EC 3.5.1.38, 4.3.1.1
   L-Aspartate ⇌ NH3 + Fumarate  (cytosol)
   Genes: NBHDLB_06085 or NBHDLB_06130 or NBHDLB_06235 or NBHDLB_06245

Subsystem: Alanine, aspartate and glutamate metabolism